AGORA2 Pseudomonas aeruginosa 18A: Pentose phosphate pathway
Organism: Pseudomonas aeruginosa 18A
18 reactions and 16 genes.
Reactions are grouped by the subsystem they have in other AGORA2 strains.

- 5-Dehydro-D-gluconate + H+ + NADPH ⇌ D-gluconate + NADP+ in the cytoplasm. 5-dehydro-D-gluconate reductase (EC 1.1.1.69), encoded by PA18A_RS25000.
- Gluconolactone + H2O ⇌ D-gluconate + H+ in the cytoplasm. D-Glucono-1,5-lactone lactonohydrolase (EC 3.1.1.17), encoded by WP_003082649.1.
- ATP + D-gluconate → 6-Phospho-D-gluconate + ADP + H+ in the cytoplasm. gluconokinase (EC 2.7.1.12), no gene assigned.
- 6-Phospho-D-gluconate → 2-Dehydro-3-deoxy-D-gluconate 6-phosphate + H2O in the cytoplasm. 6-phosphogluconate dehydratase (EC 4.2.1.12), encoded by 1286151.3.1915_2.peg.
- 2-Dehydro-3-deoxy-D-gluconate 6-phosphate → Glyceraldehyde 3-phosphate + Pyruvate in the cytoplasm. 2-dehydro-3-deoxy-phosphogluconate aldolase (EC 4.1.2.14), no gene assigned.
- Glyceraldehyde 3-phosphate + Sedoheptulose 7-phosphate ⇌ D-Erythrose 4-phosphate + D-Fructose 6-phosphate in the cytoplasm. Transaldolase (EC 2.2.1.2), encoded by 1286151.3.2313_41.peg.
- Sedoheptulose 1,7-bisphosphate ⇌ Dihydroxyacetone phosphate + D-Erythrose 4-phosphate in the cytoplasm. Sedoheptulose 1,7-bisphosphate D-glyceraldehyde-3-phosphate-lyase (EC 4.1.2.13), encoded by PA18A_RS12560.
- D-Erythrose 4-phosphate + D-xylulose 5-phosphate(2-) ⇌ D-Fructose 6-phosphate + Glyceraldehyde 3-phosphate in the cytoplasm. Transketolase (EC 2.2.1.1), encoded by 1286151.3.959_42.peg.
- H+ + Thiamine diphosphate + D-xylulose 5-phosphate(2-) ⇌ alpha,beta-Dihydroxyethyl-ThDP + Glyceraldehyde 3-phosphate in the cytoplasm. D-xylulose-5-phosphate:thiamin diphosphate glycolaldehydetransferase, encoded by WP_003102816.1.
- alpha-D-Ribose 5-phosphate + D-xylulose 5-phosphate(2-) ⇌ Glyceraldehyde 3-phosphate + Sedoheptulose 7-phosphate in the cytoplasm. Transketolase (EC 2.2.1.1), encoded by 1286151.3.959_42.peg.
- beta-D-glucose 6-phosphate + NADP+ ⇌ 6-phospho-D-glucono-1,5-lactone + H+ + NADPH in the cytoplasm. beta-D-Glucose-6-phosphateNADP+ 1-oxoreductase (EC 1.1.1.49), encoded by 1286151.3.1928_46.peg.
- 6-phospho-D-glucono-1,5-lactone + H2O → 6-Phospho-D-gluconate + H+ in the cytoplasm. 6-Phosphogluconolactonase (EC 3.1.1.31), encoded by 1286151.3.1929_31.peg.
- D-Glucose 6-phosphate + NADP+ → 6-phospho-D-glucono-1,5-lactone + H+ + NADPH in the cytoplasm. glucose 6-phosphate dehydrogenase, encoded by 1286151.3.1928_46.peg.
- D-glucose [periplasm] + H2O [periplasm] + Ubiquinone-8 [cytoplasm] → D-gluconate [periplasm] + H+ [periplasm] + Ubiquinol-8 [cytoplasm]. Glucose dehydrogenase (ubiquinone-8 as acceptor), periplasmatic, no gene assigned.
- ATP + D-ribose → ADP + H+ + alpha-D-Ribose 5-phosphate in the cytoplasm. Ribokinase (EC 2.7.1.15), no gene assigned.
- ATP + alpha-D-Ribose 5-phosphate ⇌ AMP + H+ + 5-Phospho-alpha-D-ribose 1-diphosphate in the cytoplasm. Phosphoribosylpyrophosphate Synthetase (EC 2.7.6.1), encoded by PA18A_RS19280 or WP_003099281.1.
- D-ribulose 5-phosphate(2-) ⇌ D-xylulose 5-phosphate(2-) in the cytoplasm. Ribulose 5-Phosphate 3-Epimerase (EC 5.1.3.1), encoded by PA18A_RS12295 or WP_003085122.1 or PA18A_RS18755 or WP_003121267.1.
- phosphate + D-xylulose 5-phosphate(2-) → Acetyl phosphate + Glyceraldehyde 3-phosphate + H2O in the cytoplasm. D-Xylulose 5-phosphate D-glyceraldehyde-3-phosphate-lyase (EC 4.1.2.22), encoded by PA18A_RS31880.